One subsystem of model_Enovogranatense_root (Grupo-de-Diseno-de-Productos-y-Procesos/GEMs-E.-novogranatense), a genome-scale metabolic model of an organism or community that the file does not name: 4 reactions and 4 genes.
The model file names no subsystems; reactions are grouped by the subsystem or pathway that their identifiers have in BiGG, VMH, KEGG or MetaCyc, so a group may be only a fragment of its pathway.

1. RXN-9241, EC 1.14.3.-
   O2 + 2 H+ + 2-methoxy-6-(all-trans-nonaprenyl)phenol <-> H2O + 2-methoxy-6-all trans-nonaprenyl-1,4-benzoquinol  (m0)

2. RXN-9242, EC 2.1.1.201
   S-Adenosyl-L-methionine + 2-methoxy-6-all trans-nonaprenyl-1,4-benzoquinol <-> S-Adenosyl-homocysteine + H+ + 2-methoxy-3-methyl-6-all-trans-nonaprenyl-1,4-benzoquinol  (m0)
   Genes: KAJ8747340.1 or KAJ8759208.1
   Rhea 44761; MetaNetX MNXR122735

3. 2-octaprenyl-3-methyl-5-hydroxy-6-methoxy-1,4-benzoquinone methyltransferase, EC 2.1.1.64
   S-Adenosyl-L-methionine + 3-demethylubiquinol-9 <-> S-Adenosyl-homocysteine + H+ + 2,3-dimethoxy-5-methyl-6-[(2E,6E,10E,14E,18E,22E,26E,30E)-3,7,11,15,19,23,27,31,35-nonamethylhexatriaconta-2,6,10,14,18,22,26,30,34-nonaen-1-yl]benzene-1,4-diol  (m0)
   Genes: KAJ8754383.1
   Rhea 17050; MetaNetX MNXR115047

4. RXN-9243, EC 1.14.-.-
   NADH + O2 + H+ + 2-methoxy-3-methyl-6-all-trans-nonaprenyl-1,4-benzoquinol <-> H2O + NAD + 3-demethylubiquinol-9  (m0)
   Genes: KAJ8751687.1

Subsystem: ubiquinol-9 biosynthesis (prokaryotic)